D-Glutamine and D-glutamate metabolism in Mediterraneibacter massiliensis
Subsystem of 1720300.0 (lanl/friendlyNets), a genome-scale metabolic model of Mediterraneibacter massiliensis. It holds 3 reactions and 3 genes.
The model file names no subsystems; reactions are grouped by the subsystem or pathway that their identifiers have in BiGG, VMH, KEGG or MetaCyc, so a group may be only a fragment of its pathway.

- UDP-MurNAc + ATP + L-Alanine => UDP-N-acetylmuramoyl-L-alanine + ADP + Phosphate + H+ in the cytosol. UDP-N-acetylmuramate:L-alanine ligase (ADP-forming) (EC 6.3.2.8), encoded by WP_059066743.1.
- D-Glutamate + ATP + UDP-N-acetylmuramoyl-L-alanine => ADP + Phosphate + H+ + UDP-N-acetylmuramoyl-L-alanyl-D-glutamate in the cytosol. UDP-N-acetylmuramoyl-L-alanine:D-glutamate ligase(ADP-forming) (EC 6.3.2.9), encoded by WP_059069090.1.
- L-Glutamate <=> D-Glutamate in the cytosol. glutamate racemase (EC 5.1.1.3), encoded by WP_059066475.1.

Genes: WP_059066743.1, WP_059069090.1, WP_059066475.1